One subsystem of Model Exported from COBRA Toolbox (emilpaulitz/PCM), a genome-scale metabolic model of an organism or community that the file does not name: 7 reactions and 1 gene.

- 2 H+, proton + D-Mannose 6-phosphate + 0.448082 prot_standard => D-Fructose 6-phosphate in the chloroplast. D-mannose-6-phosphate aldose-ketose-isomerase (EC 5.3.1.8), no gene assigned. Evidence and GPR from Uniprot or BRENDA
- D-Fructose 6-phosphate + 0.448082 prot_standard => 2 H+, proton + D-Mannose 6-phosphate in the chloroplast. D-mannose-6-phosphate aldose-ketose-isomerase (reversible) (EC 5.3.1.8), no gene assigned. Evidence and GPR from Uniprot or BRENDA
- H+, proton + D-Mannose 1-phosphate + Guanosine triphosphate + 0.448082 prot_standard => Diphosphate, Pyrophosphate + GDP-mannose in the chloroplast. GTP:alpha-D-mannose-1-phosphate guanylyltransferase (EC 2.7.7.13), no gene assigned. Imported from aragem model, gpr from Uniprot
- 2 H+, proton + D-Mannose 6-phosphate + 0.448082 prot_standard => D-Mannose 1-phosphate in the chloroplast. D-mannose 6-phosphate 1,6-phosphomutase (EC 5.4.2.8), no gene assigned. Evidence and GPR from Uniprot or BRENDA
- D-Mannose 1-phosphate + 0.448082 prot_standard => 2 H+, proton + D-Mannose 6-phosphate in the chloroplast. D-mannose 6-phosphate 1,6-phosphomutase (reversible) (EC 5.4.2.8), no gene assigned. Evidence and GPR from Uniprot or BRENDA
- D-Fructose 6-phosphate + 0.0239154 prot_G01153 => alpha-D-Glucose 6-phosphate in the chloroplast. alpha-D-Glucose 6-phosphate ketol-isomerase (reversible) (EC 5.3.1.9), encoded by ATJea_4G31440.
- alpha-D-Glucose 6-phosphate + 0.00466817 prot_G01153 => D-Fructose 6-phosphate in the chloroplast. alpha-D-Glucose 6-phosphate ketol-isomerase (EC 5.3.1.9), encoded by ATJea_4G31440.

Subsystem: MetaCyc:GDP-mannose biosynthesis